output_orthofinder_from_UTI89 (PaulineGHG/aucomana): aerobic respiration I (cytochrome c)
Organism: an organism or community that the file does not name
3 reactions and 28 genes.

reaction | equation | compartment | EC | gene rule | PMID
CYTOCHROME-C-OXIDASE-RXN: putative cytochrome oxidase | 4 a reduced c-type cytochrome [extracellular] + 8 H+ [cytosol] + dioxygen [cytosol] → 4 H+ [extracellular] + 2 H2O [cytosol] + 4 an oxidized c-type cytochrome [extracellular] | several | - | (LF82_2760) or (LF82_3484) or (LF82_3081) | -
NADH-DEHYDROG-A-RXN: NADH dehydrogenase I | 5 H+ [cytosol] + a ubiquinone [cytosol] + NADH [cytosol] ⇌ 4 H+ [extracellular] + NAD+ [cytosol] + an ubiquinol [cytosol] | several | - | (LF82_1548) or (LF82_1549) or (LF82_1545) or (LF82_1542) or (LF82_2669) or (LF82_0021) or (LF82_1473) or (LF82_1539) or (LF82_1541) or (LF82_1551) or (LF82_1546) or (LF82_1550) or (LF82_1547) or (LF82_1543) or (LF82_484) or (LF82_1544) or (LF82_1540) | -
SUCCINATE-DEHYDROGENASE-UBIQUINONE-RXN: fumarate reductase 13 kDa hydrophobic protein | a ubiquinone + succinate → an ubiquinol + fumarate | cytosol | - | (LF82_0733) or (LF82_2097) or (LF82_0151) or (LF82_2099) or (LF82_0735) or (LF82_2100) or (LF82_2098) or (LF82_0734) | -